Drug metabolism in Streptococcus oralis ATCC 35037
Subsystem of AGORA2 Streptococcus oralis ATCC 35037, a genome-scale metabolic model of Streptococcus oralis ATCC 35037, version 2.01. It holds 5 reactions and 3 genes.

1. Chloramphenicol Microbiota nitroreduction
   Chloramphenicol + H+ + NADPH <-> H2O + NADP+ + Nitrosochloramphenicol  (cytosol)
   Genes: 655813.4.1107.peg

2. Clonazepam Microbiota nitroreduction
   Clonazepam + 3 H+ + 3 NADPH <-> 7-Aminoclonazepam + 2 H2O + 3 NADP+  (cytosol)
   Genes: 655813.4.1107.peg

3. Cytidine Deaminase (Gemcitabine)
   Gemcitabine + H2O + H+ -> 2,2-Difluorodeoxyuridine + Ammonium  (cytosol)
   Genes: 655813.4.1469.peg

4. B-Galactosidase (Lactulose), Extracellular
   H2O + Lactulose -> D-Fructose + D-Galactose  (extracellular space)
   Genes: 655813.4.1248_8.peg

5. Nitrazepam Microbiota nitroreduction
   3 H+ + 3 NADPH + Nitrazepam, Benzalin, Neozepam <-> 7-Amino Nitrozepam + 2 H2O + 3 NADP+  (cytosol)
   Genes: 655813.4.1107.peg